Path2Models BMID000000142429: Synthesis and degradation of ketone bodies
Organism: Helicobacter pylori (strain v225d)
2 reactions and 3 genes.
The model assigns no subsystems; reactions are grouped by the KEGG pathway of their KEGG reaction, so a group may be only a fragment of its pathway. Arrows are two-way because the pipeline did not curate directions.

- acetoacetate + succinyl-CoA(5-) <-> acetoacetyl-CoA(4-) + succinate(2-) in the intracellular. succinyl-CoA:acetoacetate CoA-transferase (EC 2.8.3.5), encoded by HPV225_0698 or HPV225_0699.
- CoA + acetoacetyl-CoA(4-) <-> 2 acetyl-CoA(4-) in the intracellular. Acetyl-CoA:acetyl-CoA C-acetyltransferase (EC 2.3.1.16, 2.3.1.9), encoded by HPV225_0697.